# Cardiolipin Biosynthesis CL(i-15:0/a-17:0/i-21:0/i-24:0) (SMP0369070)

Organism: Homo sapiens
Category: Metabolite Pathway / Metabolic

## Summary
Cardiolipin (CL) is an important component of the inner mitochondrial membrane where it constitutes about 20% of the total lipid composition. It is essential for the optimal function of numerous enzymes that are involved in mitochondrial energy metabolism (Wikipedia). Cardiolipin biosynthesis occurs mainly in the mitochondria, but there also exists an alternative synthesis route for CDP-diacylglycerol that takes place in the endoplasmic reticulum. This second route may supplement this pathway. All membrane-localized enzymes are coloured dark green in the image. First, dihydroxyacetone phosphate (or glycerone phosphate) from glycolysis is used by the cytosolic enzyme glycerol-3-phosphate dehydrogenase [NAD(+)] to synthesize sn-glycerol 3-phosphate. Second, the mitochondrial outer membrane enzyme glycerol-3-phosphate acyltransferase esterifies an acyl-group to the sn-1 position of sn-glycerol 3-phosphate to form 1-acyl-sn-glycerol 3-phosphate (lysophosphatidic acid or LPA). Third, the enzyme 1-acyl-sn-glycerol-3-phosphate acyltransferase converts LPA into phosphatidic acid (PA or 1,2-diacyl-sn-glycerol 3-phosphate) by esterifying an acyl-group to the sn-2 position of the glycerol backbone. PA is then transferred to the inner mitochondrial membrane to continue cardiolipin synthesis. Fourth, magnesium-dependent phosphatidate cytidylyltransferase catalyzes the conversion of PA into CDP-diacylglycerol. Fifth, CDP-diacylglycerol--glycerol-3-phosphate 3-phosphatidyltransferase synthesizes phosphatidylglycerophosphate (PGP). Sixth, phosphatidylglycerophosphatase and protein-tyrosine phosphatase dephosphorylates PGP to form phosphatidylglycerol (PG). Last, cardiolipin synthase catalyzes the synthesis of cardiolipin by transferring a phosphatidyl group from a second CDP-diacylglycerol to PG. It requires a divalent metal cation cofactor.

## Reactions among these elements
1. Dihydroxyacetone phosphate + NADH => Glycerol 3-phosphate + NAD; catalyst: Glycerol-3-phosphate dehydrogenase [NAD(+)], cytoplasmic (GPD1)
2. Isopentadecanoyl-CoA + Glycerol 3-phosphate => Coenzyme A + LysoPA(i-15:0/0:0); catalyst: Glycerol-3-phosphate acyltransferase

## Proteins
Glycerol-3-phosphate dehydrogenase [NAD(+)], cytoplasmic (GPD1, P21695); 1-Acyl-sn-glycerol-3-phosphate acyltransferase epsilon (AGPAT5, Q9NUQ2); Phosphatidate cytidylyltransferase 2 (CDS2, O95674); CDP-diacylglycerol--glycerol-3-phosphate 3-phosphatidyltransferase, mitochondrial (PGS1, Q32NB8); Phosphatidylglycerophosphatase and protein-tyrosine phosphatase 1 (PTPMT1, Q8WUK0); Cardiolipin synthase (CRLS1, Q9UJA2); Glycerol-3-phosphate acyltransferase

## Genes in the diagram
GPAM

## Metabolites
Anteisoheptadecanoyl-CoA; CDP-DG(i-15:0/a-17:0); CDP-DG(i-21:0/i-24:0); Coenzyme A; Cytidine monophosphate; Cytidine triphosphate; Dihydroxyacetone phosphate; Glycerol 3-phosphate; Hydrogen Ion; Isopentadecanoyl-CoA; LysoPA(i-15:0/0:0); NAD; NADH; PG(16:0/16:0); Phosphate; Pyrophosphate; Water

## References
PMID 16678169, PMID 21173190, PMID 22409430, PMID 16460752, PMID 24549054, PMID 7772607, PMID 14702039, PMID 17974005